SR_BR (itsamit/BovineGut): Polycyclic aromatic hydrocarbon degradation
Organism: an organism or community that the file does not name
5 reactions and 3 genes.
The model file names no subsystems; reactions are grouped by the subsystem or pathway that their identifiers have in BiGG, VMH, KEGG or MetaCyc, so a group may be only a fragment of its pathway.

- 1-Hydroxy-2-naphthaldehyde + H2O + NAD <-> 1-Hydroxy-2-naphthoate + NADH + 2 H+ in the c0sr. rxn03921 (EC 1.2.1.-), encoded by fig|6666666.1104745.peg.569.
- 2-Hydroxy-6-oxo-6-(2-carboxyphenyl)-hexa-2,4-dienoate + H2O <-> Phthalate + H+ + Oxopent-4-enoate in the c0sr. rxn07609 (EC 3.7.1.-), encoded by fig|6666666.1104745.peg.1707.
- o-Formylbenzoic acid + H2O + NAD <-> NADH + 2 H+ + Phthalate in the c0sr. 2 formylbenzoate NAD plus oxidoreductase (EC 1.2.1.78), encoded by fig|6666666.1104745.peg.569.
- 1-Hydroxy-2-naphthaldehyde + H2O + NAD <-> 1-Hydroxy-2-naphthoate + NADH + 2 H+ in the c0br. rxn03921 (EC 1.2.1.-), encoded by fig|6666666.1104739.peg.1038.
- o-Formylbenzoic acid + H2O + NAD <-> Phthalate + NADH + 2 H+ in the c0br. 2 formylbenzoate NAD plus oxidoreductase (EC 1.2.1.78), encoded by fig|6666666.1104739.peg.1038.

Genes: fig|6666666.1104745.peg.569, fig|6666666.1104745.peg.1707, fig|6666666.1104739.peg.1038